Fructose and mannose metabolism in Prevotella sp. CAG:732 (metagenomic species pangenome msp_0078)
Subsystem of Gut microbiome atlas model msp_0078, a genome-scale metabolic model of Prevotella sp. CAG:732 (metagenomic species pangenome msp_0078). It holds 14 reactions.
The model file names no subsystems; reactions are grouped by the subsystem or pathway that their identifiers have in BiGG, VMH, KEGG or MetaCyc, so a group may be only a fragment of its pathway.

1. D-Mannitol:NAD+ 2-oxidoreductase (rxn00629), EC 1.1.1.11, 1.1.1.67
   NAD + D-Mannitol <=> NADH + H+ + D-Fructose  (cytosol)

2. D-Glucitol:NAD+ 2-oxidoreductase (rxn00634), EC 1.1.1.14, 1.1.1.15
   NAD + Sorbitol <=> NADH + H+ + D-Fructose  (cytosol)

3. Protein-N(pai)-phosphohistidine:sugar N(pai)-phosphotransferase (rxn06348), EC 2.7.1.69
   H+ + D-Fructose + Protein N-pros-phosphohistidine => D-fructose-1-phosphate + Protein histidine  (cytosol)

4. D-Fructose 1-phosphate D-glyceraldehyde-3-phosphate-lyase (rxn01870), EC 4.1.2.13
   D-fructose-1-phosphate => Glycerone-phosphate + D-Glyceraldehyde  (cytosol)

5. L-Fuculose-1-phosphate lactaldehyde-lyase (rxn01620), EC 4.1.2.17
   L-Fuculose1-phosphate <=> Glycerone-phosphate + L-Lactaldehyde  (cytosol)

6. L-Rhamnulose-1-phosphate lactaldehyde-lyase (rxn01621), EC 4.1.2.19
   L-Rhamnulose 1-phosphate <=> Glycerone-phosphate + L-Lactaldehyde  (cytosol)

7. alpha-D-Glucose:NADP+ 1-oxidoreductase (rxn01310), EC 1.1.1.21
   NADPH + D-Glucose + H+ => NADP + Sorbitol  (cytosol)

8. L-Rhamnose ketol-isomerase (rxn01761), EC 5.3.1.14
   L-Rhamnose <=> L-Rhamnulose  (cytosol)

9. ATP:L-rhamnulose 1-phosphotransferase (rxn02161), EC 2.7.1.5
   ATP + L-Rhamnulose <=> ADP + L-Rhamnulose 1-phosphate  (cytosol)

10. Protein-N(pai)-phosphohistidine:sugar N(pai)-phosphotransferase (rxn06201), EC 2.7.1.69
   H+ + D-Mannose + Protein N-pros-phosphohistidine => D-mannose-6-phosphate + Protein histidine  (cytosol)

11. D-Mannose 6-phosphate 1,6-phosphomutase (rxn01329), EC 5.4.2.8
   D-mannose-6-phosphate <=> D-Mannose1-phosphate  (cytosol)

12. GTP:alpha-D-mannose-1-phosphate guanylyltransferase (rxn00641), EC 2.7.7.13
   GTP + D-Mannose1-phosphate <=> PPi + GDP-mannose  (cytosol)

13. GDPmannose 4,6-hydro-lyase (rxn00642), EC 4.2.1.47
   GDP-mannose => H2O + GDP-4-dehydro-D-rhamnose  (cytosol)

14. GDP-L-fucose:NADP+ 4-oxidoreductase (3,5-epimerizing) (rxn03962), EC 1.1.1.271
   NADPH + H+ + GDP-4-dehydro-D-rhamnose => NADP + GDP-L-fucose  (cytosol)